Cardiolipin Biosynthesis CL(20:4(5Z,8Z,11Z,14Z)/16:0/18:1(9Z)/18:2(9Z,11Z)) (SMP0681904)

Organism: Rattus norvegicus
Category: Metabolite Pathway / Metabolic
Propagated by homology from SMP0233509

Summary:
Cardiolipin (CL) is an important component of the inner mitochondrial membrane where it constitutes about 20% of the total lipid composition. It is essential for the optimal function of numerous enzymes that are involved in mitochondrial energy metabolism (Wikipedia). Cardiolipin biosynthesis occurs mainly in the mitochondria, but there also exists an alternative synthesis route for CDP-diacylglycerol that takes place in the endoplasmic reticulum. This second route may supplement this pathway. All membrane-localized enzymes are coloured dark green in the image. First, dihydroxyacetone phosphate (or glycerone phosphate) from glycolysis is used by the cytosolic enzyme glycerol-3-phosphate dehydrogenase [NAD(+)] to synthesize sn-glycerol 3-phosphate. Second, the mitochondrial outer membrane enzyme glycerol-3-phosphate acyltransferase esterifies an acyl-group to the sn-1 position of sn-glycerol 3-phosphate to form 1-acyl-sn-glycerol 3-phosphate (lysophosphatidic acid or LPA). Third, the enzyme 1-acyl-sn-glycerol-3-phosphate acyltransferase converts LPA into phosphatidic acid (PA or 1,2-diacyl-sn-glycerol 3-phosphate) by esterifying an acyl-group to the sn-2 position of the glycerol backbone. PA is then transferred to the inner mitochondrial membrane to continue cardiolipin synthesis. Fourth, magnesium-dependent phosphatidate cytidylyltransferase catalyzes the conversion of PA into CDP-diacylglycerol. Fifth, CDP-diacylglycerol--glycerol-3-phosphate 3-phosphatidyltransferase synthesizes phosphatidylglycerophosphate (PGP). Sixth, phosphatidylglycerophosphatase and protein-tyrosine phosphatase dephosphorylates PGP to form phosphatidylglycerol (PG). Last, cardiolipin synthase catalyzes the synthesis of cardiolipin by transferring a phosphatidyl group from a second CDP-diacylglycerol to PG. It requires a divalent metal cation cofactor.

References:
PMID 15057822, PMID 22673903, PMID 15489334, PMID 15632090